# Cardiolipin Biosynthesis CL(10:0/i-14:0/i-20:0/i-21:0) (SMP0181364, PW183056)

Organism: Homo sapiens
Category: Metabolic

## Summary
Cardiolipin (CL) is an important component of the inner mitochondrial membrane where it constitutes about 20% of the total lipid composition. It is essential for the optimal function of numerous enzymes that are involved in mitochondrial energy metabolism (Wikipedia). Cardiolipin biosynthesis occurs mainly in the mitochondria, but there also exists an alternative synthesis route for CDP-diacylglycerol that takes place in the endoplasmic reticulum. This second route may supplement this pathway. All membrane-localized enzymes are coloured dark green in the image. First, dihydroxyacetone phosphate (or glycerone phosphate) from glycolysis is used by the cytosolic enzyme glycerol-3-phosphate dehydrogenase [NAD(+)] to synthesize sn-glycerol 3-phosphate. Second, the mitochondrial outer membrane enzyme glycerol-3-phosphate acyltransferase esterifies an acyl-group to the sn-1 position of sn-glycerol 3-phosphate to form 1-acyl-sn-glycerol 3-phosphate (lysophosphatidic acid or LPA). Third, the enzyme 1-acyl-sn-glycerol-3-phosphate acyltransferase converts LPA into phosphatidic acid (PA or 1,2-diacyl-sn-glycerol 3-phosphate) by esterifying an acyl-group to the sn-2 position of the glycerol backbone. PA is then transferred to the inner mitochondrial membrane to continue cardiolipin synthesis. Fourth, magnesium-dependent phosphatidate cytidylyltransferase catalyzes the conversion of PA into CDP-diacylglycerol. Fifth, CDP-diacylglycerol--glycerol-3-phosphate 3-phosphatidyltransferase synthesizes phosphatidylglycerophosphate (PGP). Sixth, phosphatidylglycerophosphatase and protein-tyrosine phosphatase dephosphorylates PGP to form phosphatidylglycerol (PG). Last, cardiolipin synthase catalyzes the synthesis of cardiolipin by transferring a phosphatidyl group from a second CDP-diacylglycerol to PG. It requires a divalent metal cation cofactor.

## Proteins
Glycerol-3-phosphate dehydrogenase [NAD(+)], cytoplasmic (GPD1, P21695); 1-Acyl-sn-glycerol-3-phosphate acyltransferase epsilon (AGPAT5, Q9NUQ2); Phosphatidate cytidylyltransferase 2 (CDS2, O95674); CDP-diacylglycerol--glycerol-3-phosphate 3-phosphatidyltransferase, mitochondrial (PGS1, Q32NB8); Phosphatidylglycerophosphatase and protein-tyrosine phosphatase 1 (PTPMT1, Q8WUK0); Cardiolipin synthase (CRLS1, Q9UJA2); Glycerol-3-phosphate acyltransferase

## Genes in the diagram
GPAM

## Metabolites
CDP-DG(i-20:0/i-21:0); Coenzyme A; Cytidine monophosphate; Cytidine triphosphate; Decanoyl-CoA; Dihydroxyacetone phosphate; Glycerol 3-phosphate; Hydrogen Ion; Isotetradecanoyl-CoA; LysoPA(10:0/0:0); NAD; NADH; PA(10:0/i-14:0); PG(16:0/16:0); Phosphate; Pyrophosphate; Water

## Reactions among these elements
1. Dihydroxyacetone phosphate + NADH => Glycerol 3-phosphate + NAD; enzyme: Glycerol-3-phosphate dehydrogenase [NAD(+)], cytoplasmic (GPD1)
2. Decanoyl-CoA + Glycerol 3-phosphate => Coenzyme A + LysoPA(10:0/0:0); enzyme: Glycerol-3-phosphate acyltransferase (GPAM), glycerol-3-phosphate acyltransferase
3. LysoPA(10:0/0:0) + Isotetradecanoyl-CoA => Coenzyme A + PA(10:0/i-14:0); enzyme: 1-Acyl-sn-glycerol-3-phosphate acyltransferase epsilon

## References
PMID 16678169, PMID 21173190, PMID 22409430, PMID 18238778, PMID 16460752, PMID 24549054, PMID 7772607, PMID 14702039, PMID 17974005